One subsystem of Path2Models BMID000000141211, a genome-scale metabolic model of Staphylococcus lugdunensis (strain HKU09-01): 2 reactions and 2 genes.
The model assigns no subsystems; reactions are grouped by the KEGG pathway of their KEGG reaction, so a group may be only a fragment of its pathway. Arrows are two-way because the pipeline did not curate directions.

1. R05551, EC 3.5.1.4, 3.5.1.49
   H2O + acrylamide ⇌ acrylate + NH4(+)  (intracellular)
   Genes: MetaCyc_GHG4_985_MONOMER

2. 4-fumarylacetoacetate fumarylhydrolase, EC 3.7.1.2
   H2O + 4-fumarylacetoacetate(2-) ⇌ H(+) + acetoacetate + fumarate(2-)  (intracellular)
   Genes: MetaCyc_GHG4_1887_MONOMER

Subsystem: Styrene degradation